AGORA2 Staphylococcus aureus subsp aureus CIGC128: Nucleotide salvage pathway
Organism: Staphylococcus aureus subsp aureus CIGC128
4 reactions and 4 genes.

- Adenine + 5-Phospho-alpha-D-ribose 1-diphosphate -> AMP + Diphosphate in the cytosol. Adenine Phosphoribosyltransferase (EC 2.4.2.7, 2.4.2.8), encoded by DH56_RS14725.
- Guanine + 5-Phospho-alpha-D-ribose 1-diphosphate -> GMP + Diphosphate in the cytosol. Guanine Phosphoribosyltransferase (EC 2.4.2.22, 2.4.2.7, 2.4.2.8), encoded by DH56_RS16000.
- Hypoxanthine + 5-Phospho-alpha-D-ribose 1-diphosphate -> IMP + Diphosphate in the cytosol. Hypoxanthine Phosphoribosyltransferase (Hypoxanthine) (EC 2.4.2.8), encoded by DH56_RS16000.
- 5-Phospho-alpha-D-ribose 1-diphosphate + uracil -> Diphosphate + UMP in the cytosol. uracil phosphoribosyltransferase (EC 2.4.2.9), encoded by DH56_RS12315 and (DH56_RS12315 or DH56_RS17320).

Genes: DH56_RS14725, DH56_RS16000, DH56_RS12315, DH56_RS17320